One subsystem of MegaModel for ASV00053 from 10 GCFs (ModelSEED/ProjectNotebooks), a genome-scale metabolic model of an organism or community that the file does not name: 4 reactions and 9 genes.
The model file names no subsystems; reactions are grouped by the subsystem or pathway that their identifiers have in BiGG, VMH, KEGG or MetaCyc, so a group may be only a fragment of its pathway.

- ADP + H+ + NMN => N-Ribosylnicotinamide + ATP in the cytosol. NMN phosphatase (EC 3.1.3.2), encoded by SPAF_RS09710 or SPAF_RS04145. MetaNetX MNXR4644.
- phosphate + N-Ribosylnicotinamide <=> H+ + Nicotinamide + alpha-D-Ribose 1-phosphate in the cytosol. Purine-Nucleoside Phosphorylase (EC 2.4.2.-, 2.4.2.1), encoded by SPAF_RS04865 or SPAF_RS04850 or SPAF_RS04850 or WP_013903492.1 or WP_014713240.1. KEGG R02294; MetaNetX MNXR103048.
- alpha-D-Ribose 1-phosphate + H+ + Nicotinate <=> Nicotinate D-ribonucleoside + phosphate in the cytosol. nucleotide phosphatase (EC 2.4.2.1), encoded by SPAF_RS04850 or SPAF_RS04865 or WP_014713240.1 or WP_013903492.1. MetaNetX MNXR3856.
- H2O + Nicotinate D-ribonucleotide => Nicotinate D-ribonucleoside + phosphate in the cytosol. Nicotinate D-Ribonucleotide Phosphohydrolase (EC 3.1.3.-, 3.1.3.5), encoded by WP_041826509.1 or SPAF_RS08475 or WP_041826438.1. Rhea 30938; KEGG R03346; MetaNetX MNXR102027.

Subsystem: NAD Metabolism